Path2Models BMID000000140320: Carbon fixation in photosynthetic organisms
Organism: Listeria monocytogenes serotype 1/2a (strain 08-5578)
20 reactions and 47 genes.
The model assigns no subsystems; reactions are grouped by the KEGG pathway of their KEGG reaction, so a group may be only a fragment of its pathway. Arrows are two-way because the pipeline did not curate directions.

1. D-fructose-1,6-bisphosphate D-glyceraldehyde-3-phosphate-lyase (glycerone-phosphate-forming), EC 4.1.2.13
   D-fructofuranose 1,6-bisphosphate(4-) <=> D-glyceraldehyde 3-phosphate + glycerone phosphate  (intracellular)
   Genes: LM5578_0394 or LM5578_2336 or LM5578_2337 or LM5578_2751 or MetaCyc_GJ8G_2806_MONOMER

2. D-glyceraldehyde-3-phosphate:NAD+ oxidoreductase (phosphorylating), EC 1.2.1.12, 1.2.1.13, 1.2.1.59
   H(+) + NADH(2-) + 3-phosphonato-D-glyceroyl phosphate(4-) <=> D-glyceraldehyde 3-phosphate + NAD(+) + phosphate  (intracellular)
   Genes: LM5578_2654

3. D-glyceraldehyde-3-phosphate aldose-ketose-isomerase, EC 5.3.1.1
   glycerone phosphate <=> D-glyceraldehyde 3-phosphate  (intracellular)
   Genes: LM5578_0381 or LM5578_2652 or MetaCyc_GJ8G_2706_MONOMER

4. Sedoheptulose-7-phosphate:D-glyceraldehyde-3-phosphate glycolaldehyde transferase, EC 2.2.1.1
   sedoheptulose 7-phosphate(2-) + D-glyceraldehyde 3-phosphate <=> D-xylulose 5-phosphate(2-) + D-ribose 5-phosphate  (intracellular)
   Genes: LM5578_0200 or LM5578_0377 or LM5578_1114 or LM5578_1115 or LM5578_1443 or MetaCyc_GJ8G_381_MONOMER

5. D-ribose-5-phosphate aldose-ketose-isomerase, EC 5.3.1.20, 5.3.1.6
   D-ribulose 5-phosphate(2-) <=> D-ribose 5-phosphate  (intracellular)
   Genes: LM5578_0186 or LM5578_0198 or LM5578_0380 or LM5578_0521 or LM5578_0816 or LM5578_1057 or MetaCyc_GJ8G_186_MONOMER or MetaCyc_GJ8G_819_MONOMER

6. D-Ribulose-5-phosphate 3-epimerase, EC 5.1.3.1
   D-xylulose 5-phosphate(2-) <=> D-ribulose 5-phosphate(2-)  (intracellular)
   Genes: LM5578_0199 or LM5578_0201 or LM5578_0522 or LM5578_0528 or LM5578_0815 or LM5578_2020 or MetaCyc_GJ8G_2050_MONOMER

7. D-Fructose 6-phosphate:D-glyceraldehyde-3-phosphate glycolaldehyde transferase, EC 2.2.1.1
   D-xylulose 5-phosphate(2-) + D-erythrose 4-phosphate(2-) <=> D-glyceraldehyde 3-phosphate + beta-D-fructofuranose 6-phosphate(2-)  (intracellular)
   Genes: LM5578_0200 or LM5578_0377 or LM5578_1114 or LM5578_1115 or LM5578_1443 or MetaCyc_GJ8G_381_MONOMER

8. D-glyceraldehyde-3-phosphate:NADP+ oxidoreductase (phosphorylating), EC 1.2.1.13, 1.2.1.59
   H(+) + 3-phosphonato-D-glyceroyl phosphate(4-) + NADPH <=> NADP(+) + D-glyceraldehyde 3-phosphate + phosphate  (intracellular)
   Genes: LM5578_2654 or MetaCyc_GJ8G_2708_MONOMER

9. D-Xylulose 5-phosphate D-glyceraldehyde-3-phosphate-lyase (adding phosphate; acetyl-phosphate-forming), EC 4.1.2.22, 4.1.2.9
   H2O + acetyl phosphate(2-) + D-glyceraldehyde 3-phosphate <=> D-xylulose 5-phosphate(2-) + phosphate  (intracellular)

10. (S)-malate:NADP+ oxidoreductase, EC 1.1.1.299, 1.1.1.82
   H(+) + oxaloacetate + NADPH <=> NADP(+) + (S)-malate  (intracellular)
   Genes: LM5578_1679 or MetaCyc_GJ8G_2146_MONOMER

11. (S)-malate:NAD+ oxidoreductase, EC 1.1.1.299, 1.1.1.37, 1.1.1.38
   H(+) + NADH(2-) + oxaloacetate <=> NAD(+) + (S)-malate  (intracellular)
   Genes: LM5578_1679 or MetaCyc_GJ8G_2868_MONOMER or MetaCyc_GJ8G_1682_MONOMER

12. (S)-malate:NAD+ oxidoreductase (decarboxylating), EC 1.1.1.38, 1.1.1.39, 1.1.1.40, 4.1.1.3
   NAD(+) + (S)-malate <=> NADH(2-) + CO(2) + pyruvate  (intracellular)
   Genes: LM5578_2116 or MetaCyc_GJ8G_2146_MONOMER

13. (S)-Malate:NADP+ oxidoreductase(oxaloacetate-decarboxylating), EC 1.1.1.38, 1.1.1.39, 1.1.1.40, 4.1.1.3
   CO(2) + pyruvate + NADPH <=> NADP(+) + (S)-malate  (intracellular)
   Genes: MetaCyc_GJ8G_2146_MONOMER

14. ATP:oxaloacetate carboxy-lyase (transphosphorylating;phosphoenolpyruvate-forming), EC 4.1.1.49
   CO(2) + ADP + phosphoenolpyruvate <=> ATP + oxaloacetate  (intracellular)

15. L-Aspartate:2-oxoglutarate aminotransferase, EC 2.6.1.1
   oxaloacetate + L-glutamate <=> 2-oxoglutarate + L-aspartate(1-)  (intracellular)
   Genes: LM5578_2098 or MetaCyc_GJ8G_2128_MONOMER or MetaCyc_GJ8G_2491_MONOMER

16. L-Alanine:2-oxoglutarate aminotransferase, EC 2.6.1.2
   pyruvate + L-glutamate <=> 2-oxoglutarate + L-alanine zwitterion  (intracellular)
   Genes: LM5578_1725

17. ATP:pyruvate,phosphate phosphotransferase, EC 2.7.9.1
   pyruvate + ATP + phosphate <=> H(+) + diphosphate(3-) + AMP + phosphoenolpyruvate  (intracellular)
   Genes: LM5578_2069 or MetaCyc_GJ8G_2099_MONOMER

18. D-Fructose-1,6-bisphosphate 1-phosphohydrolase, EC 3.1.3.11
   H2O + D-fructofuranose 1,6-bisphosphate(4-) <=> beta-D-fructofuranose 6-phosphate(2-) + phosphate  (intracellular)
   Genes: LM5578_0909 or LM5578_1717 or MetaCyc_GJ8G_912_MONOMER

19. Sedoheptulose 1,7-bisphosphate D-glyceraldehyde-3-phosphate-lyase, EC 4.1.2.-, 4.1.2.13
   D-erythrose 4-phosphate(2-) + glycerone phosphate <=> sedoheptulose 1,7-bisphosphate(4-)  (intracellular)
   Genes: LM5578_0394 or LM5578_2336 or LM5578_2337 or LM5578_2751

20. ATP:3-phospho-D-glycerate 1-phosphotransferase, EC 2.7.2.3
   3-phosphonato-D-glyceroyl phosphate(4-) + ADP <=> 3-phospho-D-glycerate + ATP  (intracellular)
   Genes: LM5578_2653 or MetaCyc_GJ8G_2707_MONOMER

Genes: LM5578_0394, LM5578_2336, LM5578_2337, LM5578_2751, MetaCyc_GJ8G_2806_MONOMER, LM5578_2654, LM5578_0381, LM5578_2652, MetaCyc_GJ8G_2706_MONOMER, LM5578_0909, LM5578_1717, MetaCyc_GJ8G_912_MONOMER, LM5578_2653, MetaCyc_GJ8G_2707_MONOMER, LM5578_1679, MetaCyc_GJ8G_2868_MONOMER, MetaCyc_GJ8G_1682_MONOMER, LM5578_0200, LM5578_0377, LM5578_1114, LM5578_1115, LM5578_1443, MetaCyc_GJ8G_381_MONOMER, LM5578_0186, LM5578_0198, LM5578_0380, LM5578_0521, LM5578_0816, LM5578_1057, MetaCyc_GJ8G_186_MONOMER, MetaCyc_GJ8G_819_MONOMER, LM5578_0199, LM5578_0201, LM5578_0522, LM5578_0528, LM5578_0815, LM5578_2020, MetaCyc_GJ8G_2050_MONOMER, LM5578_2098, MetaCyc_GJ8G_2128_MONOMER, MetaCyc_GJ8G_2491_MONOMER, LM5578_2069, MetaCyc_GJ8G_2099_MONOMER, LM5578_2116, MetaCyc_GJ8G_2146_MONOMER, MetaCyc_GJ8G_2708_MONOMER, LM5578_1725